A KEGG organism pathway
Organism: Kryptolebias marmoratus (mangrove rivulus) (Eukaryotes > Animals > Fishes > other Teleostei) (part 1 of 2)
Projected from a reference pathway through KEGG orthologs, so not all of it need apply to this organism.

Reaction sequence 1:
Step 1: beta-D-Glucose 6-phosphate <=> D-Glucono-1,5-lactone 6-phosphate. beta-D-Glucose 6-phosphate + NADP+ <=> D-Glucono-1,5-lactone 6-phosphate + NADPH + H+ (R02736, EC 1.1.1.363, 1.1.1.49). Catalysed by glucose-6-phosphate 1-dehydrogenase: 108232157, 108244581. Alternatively: beta-D-Glucose 6-phosphate + NAD+ <=> D-Glucono-1,5-lactone 6-phosphate + NADH + H+ (R10907, EC 1.1.1.363). Catalysed by glucose-6-phosphate 1-dehydrogenase: 108232157, 108244581.
Step 2: D-Glucono-1,5-lactone 6-phosphate <=> 6-Phospho-D-gluconate. D-Glucono-1,5-lactone 6-phosphate + H2O <=> 6-Phospho-D-gluconate (R02035, EC 3.1.1.31). Catalysed by 6-phosphogluconolactonase: pgls (108241308).
Step 3: 6-Phospho-D-gluconate <=> D-Ribulose 5-phosphate. 6-Phospho-D-gluconate + NADP+ <=> D-Ribulose 5-phosphate + CO2 + NADPH + H+ (R01528, EC 1.1.1.44). Catalysed by 6-phosphogluconate dehydrogenase: pgd (108236805). Alternatively: 6-Phospho-D-gluconate + NAD+ <=> D-Ribulose 5-phosphate + CO2 + NADH + H+ (R10221, EC 1.1.1.343). Catalysed by 6-phosphogluconate dehydrogenase: pgd.
Step 4: D-Ribulose 5-phosphate <=> D-Xylulose 5-phosphate (R01529, EC 5.1.3.1). Catalysed by ribulose-phosphate 3-epimerase: rpe (108239723).
Step 5: From the product of step 3: D-Ribulose 5-phosphate <=> D-Ribose 5-phosphate. D-Ribose 5-phosphate <=> D-Ribulose 5-phosphate (R01056, EC 5.3.1.6). Catalysed by ribose 5-phosphate isomerase A: rpia (108247270).
Step 6: D-Ribose 5-phosphate + D-Xylulose 5-phosphate <=> Sedoheptulose 7-phosphate + D-Glyceraldehyde 3-phosphate. Sedoheptulose 7-phosphate + D-Glyceraldehyde 3-phosphate <=> D-Ribose 5-phosphate + D-Xylulose 5-phosphate (R01641, EC 2.2.1.1). Catalysed by transketolase: tktb (108235280), 108236838, tkta (108247399).
Step 7: Sedoheptulose 7-phosphate + D-Glyceraldehyde 3-phosphate <=> D-Erythrose 4-phosphate + D-Fructose 6-phosphate (R08575, EC 2.2.1.2). Catalysed by transaldolase: taldo1 (108234749).
Step 8: D-Erythrose 4-phosphate + D-Xylulose 5-phosphate <=> D-Fructose 6-phosphate + D-Glyceraldehyde 3-phosphate. D-Fructose 6-phosphate + D-Glyceraldehyde 3-phosphate <=> D-Erythrose 4-phosphate + D-Xylulose 5-phosphate (R01067, EC 2.2.1.1). Catalysed by transketolase: tktb, 108236838, tkta.
Step 9: D-Fructose 6-phosphate <=> alpha-D-Glucose 6-phosphate. alpha-D-Glucose 6-phosphate <=> D-Fructose 6-phosphate (R13199, EC 5.3.1.9). Catalysed by glucose-6-phosphate isomerase: gpia (108228434), gpib (108243355).
Step 10: alpha-D-Glucose 6-phosphate <=> beta-D-Glucose 6-phosphate (R02739, EC 5.3.1.9). Catalysed by glucose-6-phosphate isomerase: gpia, gpib.

Reaction sequence 2 (genes listed for only part of it):
Step 1: CO2 + D-Ribulose 1,5-bisphosphate <=> 3-Phospho-D-glycerate. Reaction R00024. No gene is listed for this step.
Step 2: 3-Phospho-D-glycerate <=> 3-Phospho-D-glyceroyl phosphate. ATP + 3-Phospho-D-glycerate <=> ADP + 3-Phospho-D-glyceroyl phosphate (R01512, EC 2.7.2.3). Catalysed by phosphoglycerate kinase: pgk1 (108238097).
Step 3: 3-Phospho-D-glyceroyl phosphate <=> D-Glyceraldehyde 3-phosphate. D-Glyceraldehyde 3-phosphate + Orthophosphate + NAD+ <=> 3-Phospho-D-glyceroyl phosphate + NADH + H+ (R01061, EC 1.2.1.12). Catalysed by glyceraldehyde 3-phosphate dehydrogenase (phosphorylating): gapdh (108235429), 108242665.
Step 4: D-Glyceraldehyde 3-phosphate <=> Glycerone phosphate (R01015, EC 5.3.1.1). Catalysed by triosephosphate isomerase (TIM): tpi1b (108235445), 108242621.
Step 5: D-Glyceraldehyde 3-phosphate + Glycerone phosphate <=> D-Fructose 1,6-bisphosphate. D-Fructose 1,6-bisphosphate <=> Glycerone phosphate + D-Glyceraldehyde 3-phosphate (R01068, EC 4.1.2.13). Catalysed by fructose-bisphosphate aldolase, class I: aldocb (108237013), aldob (108242410), aldoca (108247274), aldoab (108249121).
Step 6: D-Fructose 1,6-bisphosphate <=> D-Fructose 6-phosphate. D-Fructose 1,6-bisphosphate + H2O <=> D-Fructose 6-phosphate + Orthophosphate (R00762, EC 3.1.3.11). Catalysed by fructose-1,6-bisphosphatase I: fbp1b (108242589), fbp2 (108245833), fbp1a (108245889).
Step 7: D-Fructose 6-phosphate + D-Glyceraldehyde 3-phosphate <=> D-Erythrose 4-phosphate + D-Xylulose 5-phosphate. Reaction R01067 (tktb, 108236838, tkta), as in step 8 of reaction sequence 1.
Step 8: D-Erythrose 4-phosphate + Glycerone phosphate <=> Sedoheptulose 1,7-bisphosphate. Sedoheptulose 1,7-bisphosphate <=> Glycerone phosphate + D-Erythrose 4-phosphate (R01829, EC 4.1.2.13). Catalysed by fructose-bisphosphate aldolase, class I: aldocb, aldob, aldoca, aldoab.
Step 9: From the product of step 7: D-Erythrose 4-phosphate + D-Fructose 6-phosphate <=> Sedoheptulose 7-phosphate + D-Glyceraldehyde 3-phosphate. Reaction R08575 (taldo1), as in step 7 of reaction sequence 1.
Step 10: From the product of step 8: Sedoheptulose 1,7-bisphosphate <=> Sedoheptulose 7-phosphate. Reaction R01845. No gene is listed for this step.
Step 11: Sedoheptulose 7-phosphate + D-Glyceraldehyde 3-phosphate <=> D-Ribose 5-phosphate + D-Xylulose 5-phosphate. Reaction R01641 (tktb, 108236838, tkta), as in step 6 of reaction sequence 1.
Step 12: D-Ribose 5-phosphate <=> D-Ribulose 5-phosphate. Reaction R01056 (rpia), as in step 5 of reaction sequence 1.
Step 13: From the product of step 11: D-Xylulose 5-phosphate <=> D-Ribulose 5-phosphate. Reaction R01529 (rpe), as in step 4 of reaction sequence 1.
Step 14: D-Ribulose 5-phosphate <=> D-Ribulose 1,5-bisphosphate. Reaction R01523. No gene is listed for this step.

Further reactions:
* Acetyl-CoA <=> Malonyl-CoA. ATP + Acetyl-CoA + HCO3- <=> ADP + Orthophosphate + Malonyl-CoA (R00742, EC 6.4.1.2). Catalysed by acetyl-CoA carboxylase / biotin carboxylase 2: acacb (108234549); acetyl-CoA carboxylase / biotin carboxylase 1: acaca (108233882).
* 3-Hydroxypropionyl-CoA <=> Propenoyl-CoA. 3-Hydroxypropionyl-CoA <=> Propenoyl-CoA + H2O (R03045, EC 4.2.1.17). Catalysed by enoyl-CoA hydratase: echs1 (108233980); enoyl-CoA hydratase / 3-hydroxyacyl-CoA dehydrogenase / 3,2-trans-enoyl-CoA isomerase: ehhadh (108240797); enoyl-CoA hydratase / long-chain 3-hydroxyacyl-CoA dehydrogenase: hadhab (108239107).
* Propanoyl-CoA <=> (S)-Methylmalonyl-CoA. ATP + Propanoyl-CoA + HCO3- <=> ADP + Orthophosphate + (S)-Methylmalonyl-CoA (R01859, EC 6.4.1.3). Catalysed by propionyl-CoA carboxylase alpha subunit: pcca (108244290); propionyl-CoA carboxylase beta subunit: pccb (108247984).
* (S)-Methylmalonyl-CoA <=> (R)-Methylmalonyl-CoA. (R)-Methylmalonyl-CoA <=> (S)-Methylmalonyl-CoA (R02765, EC 5.1.99.1). Catalysed by methylmalonyl-CoA/ethylmalonyl-CoA epimerase: mcee (108228359).
* (R)-Methylmalonyl-CoA <=> Succinyl-CoA (R00833, EC 5.4.99.2). Catalysed by methylmalonyl-CoA mutase: mmut (108231862).
* Succinate <=> Fumarate. Quinone + Succinate <=> Hydroquinone + Fumarate (R02164, EC 1.3.5.1). Catalysed by succinate dehydrogenase (ubiquinone) flavoprotein subunit: sdha (108232300); succinate dehydrogenase (ubiquinone) iron-sulfur subunit: 108233156, sdhb (108235784); succinate dehydrogenase (ubiquinone) cytochrome b560 subunit: sdhc (108232805); succinate dehydrogenase (ubiquinone) membrane anchor subunit: sdhdb (108247694).
* Fumarate <=> (S)-Malate. (S)-Malate <=> Fumarate + H2O (R01082, EC 4.2.1.2). Catalysed by fumarate hydratase, class II: fh (108230531).
* Crotonoyl-CoA <=> (S)-3-Hydroxybutanoyl-CoA. (S)-3-Hydroxybutanoyl-CoA <=> Crotonoyl-CoA + H2O (R03026, EC 4.2.1.17). Catalysed by enoyl-CoA hydratase: echs1; enoyl-CoA hydratase / 3-hydroxyacyl-CoA dehydrogenase / 3,2-trans-enoyl-CoA isomerase: ehhadh; enoyl-CoA hydratase / long-chain 3-hydroxyacyl-CoA dehydrogenase: hadhab.
* (S)-3-Hydroxybutanoyl-CoA <=> Acetoacetyl-CoA. (S)-3-Hydroxybutanoyl-CoA + NAD+ <=> Acetoacetyl-CoA + NADH + H+ (R01975, EC 1.1.1.35). Catalysed by 3-hydroxyacyl-CoA dehydrogenase: hadh (108235435); enoyl-CoA hydratase / 3-hydroxyacyl-CoA dehydrogenase / 3,2-trans-enoyl-CoA isomerase: ehhadh.
* Acetoacetyl-CoA <=> Acetyl-CoA. 2 Acetyl-CoA <=> CoA + Acetoacetyl-CoA (R00238, EC 2.3.1.9). Catalysed by acetyl-CoA C-acetyltransferase: acat2 (108233511), acat1 (108247968).
* Pyruvate <=> Oxaloacetate. ATP + Pyruvate + HCO3- <=> ADP + Orthophosphate + Oxaloacetate (R00344, EC 6.4.1.1). Catalysed by pyruvate carboxylase: pcxb (108234852).
* Oxaloacetate <=> (S)-Malate. (S)-Malate + NAD+ <=> Oxaloacetate + NADH + H+ (R00342, EC 1.1.1.37). Catalysed by malate dehydrogenase: mdh1ab (108242660), 108247105; malate dehydrogenase: mdh2 (108232189).
* 2-Oxoglutarate <=> Isocitrate. Isocitrate + NADP+ <=> 2-Oxoglutarate + CO2 + NADPH + H+ (R00267, EC 1.1.1.42). Catalysed by isocitrate dehydrogenase: 108230097, 108237293, idh1 (108245150).
* Isocitrate <=> cis-Aconitate. Isocitrate <=> cis-Aconitate + H2O (R01900, EC 4.2.1.3). Catalysed by aconitate hydratase: 108229387, aco2 (108235841), 108236233, aco1 (108244278).
* cis-Aconitate <=> Citrate. Citrate <=> cis-Aconitate + H2O (R01325, EC 4.2.1.3). Catalysed by aconitate hydratase: 108229387, aco2, 108236233, aco1.
* Citrate <=> Acetyl-CoA. ATP + Citrate + CoA <=> ADP + Orthophosphate + Acetyl-CoA + Oxaloacetate (R00352, EC 2.3.3.8). Catalysed by ATP citrate (pro-S)-lyase: aclya (108243751), aclyb (108249058).
* (2S)-Ethylmalonyl-CoA <=> (2R)-Ethylmalonyl-CoA (R09979, EC 5.1.99.1). Catalysed by methylmalonyl-CoA/ethylmalonyl-CoA epimerase: mcee.
* Oxaloacetate + Acetyl-CoA <=> Citrate. Citrate + CoA <=> Acetyl-CoA + H2O + Oxaloacetate (R00351, EC 2.3.3.1). Catalysed by citrate synthase: cs (108237670).
* Isocitrate <=> Oxalosuccinate. Isocitrate + NADP+ <=> Oxalosuccinate + NADPH + H+ (R01899, EC 1.1.1.42). Catalysed by isocitrate dehydrogenase: 108230097, 108237293, idh1.
* Oxalosuccinate <=> 2-Oxoglutarate. Oxalosuccinate <=> 2-Oxoglutarate + CO2 (R00268, EC 1.1.1.42). Catalysed by isocitrate dehydrogenase: 108230097, 108237293, idh1.
* 2-Oxoglutarate <=> L-Glutamate. L-Glutamate + NADP+ + H2O <=> 2-Oxoglutarate + Ammonia + NADPH + H+ (R00248, EC 1.4.1.3). Catalysed by glutamate dehydrogenase (NAD(P)+): 108246239, glud1b (108248828).
* Glutaryl-CoA <=> Crotonoyl-CoA. Glutaryl-CoA + Electron-transferring flavoprotein <=> Crotonoyl-CoA + Reduced electron-transferring flavoprotein + CO2 (R02488, EC 1.3.8.6). Catalysed by glutaryl-CoA dehydrogenase: gcdhb (108236068).
* L-2-Aminoadipate <=> 2-Oxoadipate. L-2-Aminoadipate + 2-Oxoglutarate <=> 2-Oxoadipate + L-Glutamate (R01939, EC 2.6.1.39). Catalysed by kynurenine/2-aminoadipate aminotransferase: aadat (108249082).
* Glycine <=> L-Serine. 5,10-Methylenetetrahydrofolate + Glycine + H2O <=> Tetrahydrofolate + L-Serine (R00945, EC 2.1.2.1). Catalysed by glycine hydroxymethyltransferase: shmt2 (108231703), 108236091, 108236240, 108236695.
* L-Serine <=> Hydroxypyruvate. L-Serine + Glyoxylate <=> Hydroxypyruvate + Glycine (R00588, EC 2.6.1.45). Catalysed by alanine-glyoxylate transaminase / serine-glyoxylate transaminase / serine-pyruvate transaminase: agxtb (108239569), agxta (108241174).
* Hydroxypyruvate <=> D-Glycerate. D-Glycerate + NAD+ <=> Hydroxypyruvate + NADH + H+ (R01388, EC 1.1.1.81). Catalysed by glyoxylate/hydroxypyruvate reductase: grhprb (108231960), grhpra (108242403).
* D-Glycerate <=> 2-Phospho-D-glycerate. D-Glycerate + ATP <=> 2-Phospho-D-glycerate + ADP (R08572, EC 2.7.1.165). Catalysed by glycerate 2-kinase: glyctk (108231114).
* 2-Phospho-D-glycerate <=> Phosphoenolpyruvate. 2-Phospho-D-glycerate <=> Phosphoenolpyruvate + H2O (R00658, EC 4.2.1.11). Catalysed by enolase 1/2/3: eno1b (108231175), 108235420, eno1a (108236818), 108242675.
* 5-Carboxy-2-pentenoyl-CoA <=> (3S)-3-Hydroxyadipyl-CoA. 5-Carboxy-2-pentenoyl-CoA + H2O <=> (3S)-3-Hydroxyadipyl-CoA (R06942, EC 4.2.1.17). Catalysed by enoyl-CoA hydratase: echs1; enoyl-CoA hydratase / 3-hydroxyacyl-CoA dehydrogenase / 3,2-trans-enoyl-CoA isomerase: ehhadh; enoyl-CoA hydratase / long-chain 3-hydroxyacyl-CoA dehydrogenase: hadhab.
* (3S)-3-Hydroxyadipyl-CoA <=> 3-Oxoadipyl-CoA. (3S)-3-Hydroxyadipyl-CoA + NAD+ <=> 3-Oxoadipyl-CoA + NADH + H+ (R06941, EC 1.1.1.35). Catalysed by 3-hydroxyacyl-CoA dehydrogenase: hadh; enoyl-CoA hydratase / 3-hydroxyacyl-CoA dehydrogenase / 3,2-trans-enoyl-CoA isomerase: ehhadh.
* Oxaloacetate <=> L-Aspartate. L-Aspartate + 2-Oxoglutarate <=> Oxaloacetate + L-Glutamate (R00355, EC 2.6.1.1). Catalysed by aspartate aminotransferase, cytoplasmic: got1 (108234102), 108247449; aspartate aminotransferase, mitochondrial: 108251521.
* Pyruvate <=> L-Alanine. L-Alanine + 2-Oxoglutarate <=> Pyruvate + L-Glutamate (R00258, EC 2.6.1.2). Catalysed by alanine transaminase: 108239663, gpt (108241703), si:ch211-217a12.1 (108243158), 108248349, 108248350.
* Acetate <=> Acetyl-CoA. ATP + Acetate + CoA <=> AMP + Diphosphate + Acetyl-CoA (R00235, EC 6.2.1.1). Catalysed by acetyl-CoA synthetase: acss2l (108232769), acss1 (108242470), 108246748, acss2 (108250199).
* Formate + Tetrahydrofolate <=> 10-Formyltetrahydrofolate. Tetrahydrofolate + Formate + ATP <=> ADP + Orthophosphate + 10-Formyltetrahydrofolate (R00943, EC 6.3.4.3). Catalysed by methylenetetrahydrofolate dehydrogenase (NADP+) / methenyltetrahydrofolate cyclohydrolase / formyltetrahydrofolate synthetase: mthfd1b (108232073).
* 10-Formyltetrahydrofolate <=> 5,10-Methenyltetrahydrofolate. 5,10-Methenyltetrahydrofolate + H2O <=> 10-Formyltetrahydrofolate + H+ (R01655, EC 3.5.4.9). Catalysed by methylenetetrahydrofolate dehydrogenase (NADP+) / methenyltetrahydrofolate cyclohydrolase / formyltetrahydrofolate synthetase: mthfd1b.
* 5,10-Methenyltetrahydrofolate <=> 5,10-Methylenetetrahydrofolate. 5,10-Methylenetetrahydrofolate + NADP+ <=> 5,10-Methenyltetrahydrofolate + NADPH (R01220, EC 1.5.1.5). Catalysed by methylenetetrahydrofolate dehydrogenase (NADP+) / methenyltetrahydrofolate cyclohydrolase / formyltetrahydrofolate synthetase: mthfd1b.
* (2R)-3-Sulfolactate <=> 3-Sulfopyruvate. (2R)-3-Sulfolactate + NAD+ <=> 3-Sulfopyruvate + NADH + H+ (R07136, EC 1.1.1.37). Catalysed by malate dehydrogenase: mdh1ab, 108247105; malate dehydrogenase: mdh2.
* 3-Oxopropanoate <=> Acetyl-CoA. 3-Oxopropanoate + CoA + NAD+ <=> Acetyl-CoA + CO2 + NADH + H+ (R00705, EC 1.2.1.18, 1.2.1.27). Catalysed by malonate-semialdehyde dehydrogenase (acetylating) / methylmalonate-semialdehyde dehydrogenase: 108231883.
* 3-Oxopropanoate <=> Acetyl-CoA. 3-Oxopropanoate + CoA + NADP+ <=> Acetyl-CoA + CO2 + NADPH + H+ (R00706, EC 1.2.1.18). Catalysed by malonate-semialdehyde dehydrogenase (acetylating) / methylmalonate-semialdehyde dehydrogenase: 108231883.
* Glycerone <=> Glycerone phosphate. ATP + Glycerone <=> ADP + Glycerone phosphate (R01011, EC 2.7.1.29). Catalysed by triose/dihydroxyacetone kinase / FAD-AMP lyase (cyclizing): tkfc (108249671).
* D-Fructose 6-phosphate <=> D-Fructose 1,6-bisphosphate. ATP + D-Fructose 6-phosphate <=> ADP + D-Fructose 1,6-bisphosphate (R00756, EC 2.7.1.11). Catalysed by 6-phosphofructokinase 1: pfkmb (108235781), pfkla (108240770), 108243848, 108244612, pfkpa (108247344).
* (S)-Malate <=> Pyruvate + CO2. (S)-Malate + NADP+ <=> Pyruvate + CO2 + NADPH + H+ (R00216, EC 1.1.1.40). Catalysed by malate dehydrogenase (oxaloacetate-decarboxylating)(NADP+): me3 (108232473), me1 (108234141).
* Sulfate <=> Adenylyl sulfate. ATP + Sulfate <=> Diphosphate + Adenylyl sulfate (R00529, EC 2.7.7.4). Catalysed by 3'-phosphoadenosine 5'-phosphosulfate synthase: papss1 (108236397), 108245595.
* Adenylyl sulfate <=> 3'-Phosphoadenylyl sulfate. ATP + Adenylyl sulfate <=> ADP + 3'-Phosphoadenylyl sulfate (R00509, EC 2.7.1.25). Catalysed by 3'-phosphoadenosine 5'-phosphosulfate synthase: papss1, 108245595.
* Acetaldehyde <=> Acetate. Acetaldehyde + NAD+ + H2O <=> Acetate + NADH + H+ (R00710, EC 1.2.1.3). Catalysed by aldehyde dehydrogenase (NAD+): aldh3a2b (108238888), 108239344, 108239348, 108249480, aldh16a1 (108249597); aldehyde dehydrogenase family 9 member A1: aldh9a1b (108238305), aldh9a1a.1 (108246250); aldehyde dehydrogenase family 7 member A1: aldh7a1 (108230647).
* Acetaldehyde <=> Acetate. Acetaldehyde + NADP+ + H2O <=> Acetate + NADPH + H+ (R00711, EC 1.2.1.5). Catalysed by aldehyde dehydrogenase (NAD(P)+): aldh3b4 (108234466), aldh3b1 (108248183).
* Ethylene oxide <=> Ethylene glycol. Ethylene oxide + H2O <=> Ethylene glycol (R05842, EC 3.3.2.10). Catalysed by soluble epoxide hydrolase / lipid-phosphate phosphatase: ephx2 (108246829).
* Glycolate <=> Glyoxylate. Glycolate + NADP+ <=> Glyoxylate + NADPH + H+ (R00465, EC 1.1.1.79). Catalysed by glyoxylate/hydroxypyruvate reductase: grhprb, grhpra.
* Glycolate <=> Glyoxylate. Glycolate + Oxygen <=> Glyoxylate + Hydrogen peroxide (R00475, EC 1.1.3.15). Catalysed by (S)-2-hydroxy-acid oxidase: hao2 (108244182), hao1 (108249831).
* Succinate <=> Succinyl-CoA. ITP + Succinate + CoA <=> IDP + Orthophosphate + Succinyl-CoA (R00727, EC 6.2.1.4). Catalysed by succinyl-CoA synthetase alpha subunit: suclg1 (108229910); succinyl-CoA synthetase beta subunit: suclg2 (108244071), sucla2 (108248639).
* Fumarate + Acetoacetate <=> 4-Fumarylacetoacetate. Acetoacetate + Fumarate <=> 4-Fumarylacetoacetate + H2O (R01364, EC 3.7.1.2). Catalysed by fumarylacetoacetase: fah (108250386).
* Pyruvate <=> Phosphoenolpyruvate. ATP + Pyruvate <=> ADP + Phosphoenolpyruvate (R00200, EC 2.7.1.40). Catalysed by pyruvate kinase: pkmb (108230170), pklr (108235536), pkma (108240265).
* Pyruvate <=> Acetyl-CoA. Pyruvate + CoA + NAD+ <=> Acetyl-CoA + CO2 + NADH + H+ (R00209, EC 1.2.1.104). Catalysed by pyruvate dehydrogenase E1 component subunit alpha: 108228673, pdha1a (108237003); pyruvate dehydrogenase E1 component subunit beta: pdhb (108243625); dihydrolipoyl dehydrogenase: dldh (108250022); pyruvate dehydrogenase E2 component (dihydrolipoyllysine-residue acetyltransferase): dlat (108236958).
* Succinate semialdehyde <=> Succinate. Succinate semialdehyde + NAD+ + H2O <=> Succinate + NADH + H+ (R00713, EC 1.2.1.24). Catalysed by succinate-semialdehyde dehydrogenase: aldh5a1 (108250094).
* Oxaloacetate <=> Phosphoenolpyruvate. GTP + Oxaloacetate <=> GDP + Phosphoenolpyruvate + CO2 (R00431, EC 4.1.1.32). Catalysed by phosphoenolpyruvate carboxykinase (GTP): pck1 (108243626), pck2 (108245442).
* Oxaloacetate <=> Phosphoenolpyruvate. ITP + Oxaloacetate <=> IDP + Phosphoenolpyruvate + CO2 (R00726, EC 4.1.1.32). Catalysed by phosphoenolpyruvate carboxykinase (GTP): pck1, pck2.
* L-Glutamate <=> 2-Oxoglutarate. L-Glutamate + NAD+ + H2O <=> 2-Oxoglutarate + Ammonia + NADH + H+ (R00243, EC 1.4.1.3). Catalysed by glutamate dehydrogenase (NAD(P)+): 108246239, glud1b.

This pathway is Microbial metabolism in diverse environments - Kryptolebias marmoratus (mangrove rivulus).
KEGG pathway kmr01120
Class: Pathway map
